Propanoate metabolism in Clostridium sp. CAG:571
Subsystem of 1262822.0 (lanl/friendlyNets), a genome-scale metabolic model of Clostridium sp. CAG:571. It holds 5 reactions and 11 genes.
The model file names no subsystems; reactions are grouped by the subsystem or pathway that their identifiers have in BiGG, VMH, KEGG or MetaCyc, so a group may be only a fragment of its pathway.

1. propanoyl-CoA:formate C-propanoyltransferase, EC 2.3.1.-, 2.3.1.54
   2-Oxobutyrate + CoA <-> Formate + Propionyl-CoA  (cytosol)
   Genes: CDA15652.1

2. propanoyl-CoA:phosphate propanoyltransferase, EC 2.3.1.-, 2.3.1.222, 2.3.1.8
   Phosphate + Propionyl-CoA <-> Propionyl phosphate + CoA  (cytosol)
   Genes: CDA15859.1 or CDA17056.1 or CDA17054.1

3. Propane-1,2-diol:NAD+ oxidoreductase, EC 1.1.1.77
   1,2-Propanediol + NAD <-> L-Lactaldehyde + NADH + H+  (cytosol)
   Genes: CDA17116.1 or CDA17115.1

4. Propane-1,3-diol:NAD+ 1-oxidoreductase, EC 1.1.1.1, 1.1.1.202
   Propanal + NADH + H+ <-> Optal + NAD  (cytosol)
   Genes: CDA16947.1 or CDA16948.1

5. 2-oxobutanoate:ferredoxin 2-oxidoreductase (CoA-propanoylating), EC 1.2.7.1, 1.2.7.2
   CoA + 2-Oxobutyrate + 2 Oxidizedferredoxin -> CO2 + H+ + Propionyl-CoA + 2 Reducedferredoxin  (cytosol)
   Genes: CDA16410.1 or CDA16407.1 or CDA16408.1